One subsystem of Plasmodium knowlesi strain H_GCF_000006355.2.faa (wupeng1998/PEAR), a genome-scale metabolic model of Plasmodium knowlesi strain H: 8 reactions and 5 genes.
The model file names no subsystems; reactions are grouped by the subsystem or pathway that their identifiers have in BiGG, VMH, KEGG or MetaCyc, so a group may be only a fragment of its pathway.

1. Homoserine O trans acetylase, EC 2.3.1.31
   Acetyl-CoA + L-Homoserine => O Acetyl L homoserine + Coenzyme A  (cytosol)
   Rhea 13701, 13702; KEGG R01776; MetaNetX MNXR100736

2. O acetylhomoserine  thiol  lyase, EC 2.5.1.49
   O Acetyl L homoserine + Hydrogen sulfide => Acetate + H+ + L-Homocysteine  (cytosol)
   Rhea 27822, 27823; KEGG R01287; MetaNetX MNXR95631

3. Adenosylhomocysteinase, EC 3.3.1.1
   S-Adenosyl-L-homocysteine + H2O <=> Adenosine + L-Homocysteine  (cytosol)
   Genes: XP_002259602.1
   Rhea 21708, 21709; KEGG R00192; MetaNetX MNXR95492

4. Homocysteine S-methyltransferase, EC 2.1.1.10
   S-Adenosyl-L-methionine + L-Homocysteine => S-Adenosyl-L-homocysteine + H+ + L-Methionine  (cytosol)
   Genes: XP_002262411.1 or XP_002262453.1
   Rhea 21820, 21821; KEGG R00650; MetaNetX MNXR100577

5. Methionine adenosyltransferase, EC 2.5.1.6
   ATP + H2O + L-Methionine => S-Adenosyl-L-methionine + Phosphate + Diphosphate  (cytosol)
   Genes: XP_002258493.1
   Rhea 21080, 21081; KEGG R00177; MetaNetX MNXR101407

6. Methionine oxidation 2 (spontaneous)
   Hydrogen peroxide + L-Methionine => H2O + L-methionine-R-sulfoxide  (cytosol)
   Genes: none (spontaneous)
   MetaNetX MNXR138590

7. L-methionine-R-sulfoxide reductase, EC 1.8.4.14
   L-methionine-R-sulfoxide + Reduced thioredoxin => H2O + L-Methionine + Oxidized thioredoxin  (cytosol)
   Genes: XP_038969813.1
   KEGG R07608; MetaNetX MNXR138594

8. Methionine synthase, EC 2.1.1.13
   5-Methyltetrahydrofolate + L-Homocysteine => H+ + L-Methionine + 5,6,7,8-Tetrahydrofolate  (cytosol)
   Rhea 11172, 11173; KEGG R00946; MetaNetX MNXR101481

Subsystem: Methionine Metabolism